KBase model GCF_001553195.1: Glycolysis / Gluconeogenesis
Organism: Mycoplasmopsis canis PG 14
9 reactions and 8 genes.
The model file names no subsystems; reactions are grouped by the subsystem or pathway that their identifiers have in BiGG, VMH, KEGG or MetaCyc, so a group may be only a fragment of its pathway.

reaction | equation | compartment | EC | gene rule | PMID
rxn00148_c0: ATP:pyruvate 2-O-phosphotransferase | ATP + Pyruvate ⇌ ADP + Phosphoenolpyruvate + H+ | cytosol | 2.7.1.40 | AXW82_RS03050 | -
rxn00459_c0: 2-phospho-D-glycerate hydro-lyase (phosphoenolpyruvate-forming) | 2-Phospho-D-glycerate ⇌ H2O + Phosphoenolpyruvate | cytosol | 4.2.1.11 | AXW82_RS00145 | -
rxn00781_c0: D-Glyceraldehyde-3-phosphate:NAD+ oxidoreductase(phosphorylating) | NAD + Phosphate + Glyceraldehyde3-phosphate ⇌ NADH + H+ + 1,3-Bisphospho-D-glycerate | cytosol | 1.2.1.12, 1.2.1.59 | AXW82_RS00530 | -
rxn01100_c0: ATP:3-phospho-D-glycerate 1-phosphotransferase | ATP + 3-Phosphoglycerate ⇌ ADP + 1,3-Bisphospho-D-glycerate | cytosol | 2.7.2.3 | AXW82_RS00475 | -
rxn00506_c0: Acetaldehyde:NAD+ oxidoreductase | H2O + NAD + Acetaldehyde ⇌ NADH + Acetate + 2 H+ | cytosol | 1.2.1.3, 1.2.1.5 | AXW82_RS02405 | -
rxn00747_c0: D-glyceraldehyde-3-phosphate aldose-ketose-isomerase | Glyceraldehyde3-phosphate ⇌ Glycerone-phosphate | cytosol | 5.3.1.1 | AXW82_RS00250 | -
rxn01106_c0: 2-Phospho-D-glycerate 2,3-phosphomutase | 2-Phospho-D-glycerate ⇌ 3-Phosphoglycerate | cytosol | 5.4.2.1, 5.4.2.11, 5.4.2.12 | AXW82_RS01235 | -
rxn01977_c0: alpha-D-Glucose 6-phosphate ketol-isomerase | D-glucose-6-phosphate ⇌ beta-D-Glucose 6-phosphate | cytosol | 5.1.3.15, 5.3.1.9 | AXW82_RS00755 | -
rxn02380_c0: beta-D-Glucose 6-phosphate ketol-isomerase | beta-D-Glucose 6-phosphate ⇌ D-fructose-6-phosphate | cytosol | 5.3.1.9 | AXW82_RS00755 | -